Plant polysaccharide degradation in Prevotella bryantii C21a
Subsystem of AGORA2 Prevotella bryantii C21a, a genome-scale metabolic model of Prevotella bryantii C21a, version 2.01. It holds 6 reactions and 1 gene.
Reactions are grouped by the subsystem they have in other AGORA2 strains.

1. arabinotriose arabinosidase, periplasmatic
   Arabinotriose + 2 H2O -> 3 L-arabinose  (periplasm)

2. a-galactosidase (melibiose), EC 3.2.1.22
   H2O + Melibiose -> D-Galactose + D-glucose  (cytoplasm)
   Genes: g.208709.CDS.58
   MetaNetX MNXR93706

3. a-galactosidase (stachyose), EC 3.2.1.22
   H2O + Stachyose <-> D-Galactose + Raffinose  (cytoplasm)
   Genes: g.208709.CDS.58
   MetaNetX MNXR35877

4. Raffinose galactohydrolase, EC 3.2.1.22
   H2O + Raffinose -> D-Galactose + Sucrose  (cytoplasm)
   Genes: g.208709.CDS.58
   MetaNetX MNXR32322

5. sucrose hydrolyzing enzyme, EC 3.2.1.26
   H2O + Sucrose -> D-Fructose + D-glucose  (cytoplasm)
   MetaNetX MNXR93687

6. Inulin degradation by beta-2->1-fructanase
   29 H2O + Chicory inulin -> 29 D-Fructose + D-glucose  (cytoplasm)